Cecum.out.p_ctg.gfa.seq.fa.len.circular.fa.045 (ParkinsonLab/ChickenGIT_modeling): dTDP-L-daunosamine biosynthesis
Organism: an organism or community that the file does not name
3 reactions and 2 genes.

reaction | equation | compartment | EC | gene rule | PMID
rxn01675_c0: dTTP:alpha-D-glucose-1-phosphate thymidylyltransferase | Glucose-1-phosphate + TTP <-> PPi + dTDPglucose | cytosol | 2.7.7.24 | Cecum_out_p_ctg_gfa_seq_fa_len_circular__1102798_1101950 | -
rxn01997_c0: dTDPglucose 4,6-hydro-lyase | dTDPglucose -> H2O + dTDP-4-oxo-6-deoxy-D-glucose | cytosol | 4.2.1.46 | Cecum_out_p_ctg_gfa_seq_fa_len_circular__1100462_1099521 | -
rxn02000_c0: dTDP-4-dehydro-6-deoxy-D-glucose 3,5-epimerase | dTDP-4-oxo-6-deoxy-D-glucose <-> dTDP-4-oxo-L-rhamnose | cytosol | 5.1.3.13 | - | -